formate assimilation into 5,10-methylenetetrahydrofolate in an organism or community that the file does not name
Subsystem of B_thetaiotaomicron_VPI5482 (cumbof/muODE), a genome-scale metabolic model of an organism or community that the file does not name. It holds 3 reactions and 2 genes.

reaction | equation | compartment | EC | gene rule | PMID
Formate:tetrahydrofolate ligase (ADP-forming) | ATP + Formate + Tetrahydrofolate → ADP + Phosphate + 10-Formyltetrahydrofolate | cytosol | 6.3.4.3 | NC_004663_1_756 | -
5,10-Methenyltetrahydrofolate 5-hydrolase(decyclizing) | H2O + 5-10-Methenyltetrahydrofolate ⇌ H+ + 10-Formyltetrahydrofolate | cytosol | 3.5.4.9 | NC_004663_1_1648 | -
5,10-methylenetetrahydrofolate:NADP+ oxidoreductase | NADP + 5-10-Methylenetetrahydrofolate ⇌ NADPH + 5-10-Methenyltetrahydrofolate | cytosol | 1.5.1.5 | NC_004663_1_1648 | -

Genes: NC_004663_1_756, NC_004663_1_1648